Pathway: Metabolic pathways - Stenotrophomonas sp. 169 (part 3 of 7)
KEGG pathway steq01100
Organism: Stenotrophomonas sp. 169 (Prokaryotes > Bacteria > other Gammaproteobacteria > Stenotrophomonas)
Derived from the reference map by orthology, which does not show that the pathway is active here.
Only part of this genome's gene assignments is listed here.

[UDP-MurNAc biosynthesis, Fru-6P => UDP-MurNAc (module M00995, complete in this genome)]
Step 6: UDP-N-acetyl-3-(1-carboxyvinyl)-D-glucosamine <=> UDP-N-acetylmuramate. UDP-N-acetylmuramate + NAD+ <=> UDP-N-acetyl-3-(1-carboxyvinyl)-D-glucosamine + NADH + H+ (R03191, EC 1.3.1.98). Catalysed by UDP-N-acetylmuramate dehydrogenase: murB (ICJ04_10665). Alternatively: UDP-N-acetylmuramate + NADP+ <=> UDP-N-acetyl-3-(1-carboxyvinyl)-D-glucosamine + NADPH + H+ (R03192, EC 1.3.1.98). Catalysed by UDP-N-acetylmuramate dehydrogenase: murB.

[Tryptophan biosynthesis, chorismate => tryptophan (module M00023, complete in this genome)]
Step 1: Chorismate <=> Anthranilate. Chorismate + Ammonia <=> Anthranilate + Pyruvate + H2O (R00985, EC 4.1.3.27). Catalysed by anthranilate synthase component I: ICJ04_16570; anthranilate synthase component II: ICJ04_16560. Alternatively: Chorismate + L-Glutamine <=> Anthranilate + Pyruvate + L-Glutamate (R00986, EC 4.1.3.27). Catalysed by anthranilate synthase component I: ICJ04_16570; anthranilate synthase component II: ICJ04_16560.
Step 2: Anthranilate <=> N-(5-Phospho-D-ribosyl)anthranilate. N-(5-Phospho-D-ribosyl)anthranilate + Diphosphate <=> Anthranilate + 5-Phospho-alpha-D-ribose 1-diphosphate (R01073, EC 2.4.2.18). Catalysed by anthranilate phosphoribosyltransferase: trpD (ICJ04_16555).
Step 3: N-(5-Phospho-D-ribosyl)anthranilate <=> 1-(2-Carboxyphenylamino)-1-deoxy-D-ribulose 5-phosphate (R03509, EC 5.3.1.24). Catalysed by phosphoribosylanthranilate isomerase: ICJ04_06655.
Step 4: 1-(2-Carboxyphenylamino)-1-deoxy-D-ribulose 5-phosphate <=> Indoleglycerol phosphate. 1-(2-Carboxyphenylamino)-1-deoxy-D-ribulose 5-phosphate <=> Indoleglycerol phosphate + CO2 + H2O (R03508, EC 4.1.1.48). Catalysed by indole-3-glycerol phosphate synthase: trpC (ICJ04_16550).
Step 5: Indoleglycerol phosphate <=> L-Tryptophan. L-Serine + Indoleglycerol phosphate <=> L-Tryptophan + D-Glyceraldehyde 3-phosphate + H2O (R02722, EC 4.2.1.20). Catalysed by tryptophan synthase alpha chain: ICJ04_06670; tryptophan synthase beta chain: trpB (ICJ04_06665).

[Glyoxylate cycle (module M00012, complete in this genome)]
Step 1: Acetyl-CoA + Oxaloacetate <=> Citrate. Reaction R00351 (ICJ04_04185, prpC), as in step 1 of module M00009.
Step 2: Citrate <=> cis-Aconitate. Reaction R01325 (acnB, acnA), as in step 2 of module M00009.
Step 3: cis-Aconitate <=> Isocitrate. Reaction R01900 (acnB, acnA), as in step 2 of module M00009.
Step 4: Isocitrate <=> Glyoxylate. Isocitrate <=> Succinate + Glyoxylate (R00479, EC 4.1.3.1). Catalysed by isocitrate/methylisocitrate lyase: aceA.
Step 5: Acetyl-CoA + Glyoxylate <=> (S)-Malate. (S)-Malate + CoA <=> Acetyl-CoA + H2O + Glyoxylate (R00472, EC 2.3.3.9). Catalysed by malate synthase: ICJ04_00995.
Step 6: (S)-Malate <=> Oxaloacetate. Reaction R00342 (ICJ04_14680), as in step 10 of module M00009.

[Threonine biosynthesis, aspartate => homoserine => threonine (module M00018, complete in this genome)]
Step 1: L-Aspartate <=> 4-Phospho-L-aspartate. Reaction R00480 (thrA, ICJ04_04930), as in step 1 of module M00016.
Step 2: 4-Phospho-L-aspartate <=> L-Aspartate 4-semialdehyde. Reaction R02291 (ICJ04_06635), as in step 2 of module M00016.
Step 3: L-Aspartate 4-semialdehyde <=> L-Homoserine. L-Homoserine + NAD+ <=> L-Aspartate 4-semialdehyde + NADH + H+ (R01773, EC 1.1.1.3). Catalysed by homoserine dehydrogenase: ICJ04_13120; bifunctional aspartokinase / homoserine dehydrogenase 1: thrA. Alternatively: L-Homoserine + NADP+ <=> L-Aspartate 4-semialdehyde + NADPH + H+ (R01775, EC 1.1.1.3). Catalysed by homoserine dehydrogenase: ICJ04_13120; bifunctional aspartokinase / homoserine dehydrogenase 1: thrA.
Step 4: L-Homoserine <=> O-Phospho-L-homoserine. ATP + L-Homoserine <=> ADP + O-Phospho-L-homoserine (R01771, EC 2.7.1.39). Catalysed by homoserine kinase: ICJ04_10460.
Step 5: O-Phospho-L-homoserine <=> L-Threonine. O-Phospho-L-homoserine + H2O <=> L-Threonine + Orthophosphate (R01466, EC 4.2.3.1). Catalysed by threonine synthase: thrC (ICJ04_10455).

[Pyrimidine deoxyribonucleotide biosynthesis, UDP => dTTP (module M00938, complete in this genome)]
Step 1: UDP <=> dUDP. Reaction R02018 (ICJ04_01070, ICJ04_08680, ICJ04_01075, ICJ04_08685), as in step 7 of module M00053.
Step 2: dUDP <=> dUTP. Reaction R02331 (ndk), as in step 8 of module M00053.
Step 3: dUTP <=> dUMP. dUTP + H2O <=> dUMP + Diphosphate (R02100, EC 3.6.1.23). Catalysed by dUTP diphosphatase: dut (ICJ04_01545).
Step 4: dUMP <=> dTMP. dUMP + 5,10-Methylenetetrahydrofolate <=> Dihydrofolate + dTMP (R02101, EC 2.1.1.45). Catalysed by thymidylate synthase: ICJ04_03190.
Step 5: dTMP <=> dTDP. ATP + dTMP <=> ADP + dTDP (R02094, EC 2.7.4.9). Catalysed by dTMP kinase: ICJ04_14060.
Step 6: dTDP <=> dTTP. ATP + dTDP <=> ADP + dTTP (R02093, EC 2.7.4.6). Catalysed by nucleoside-diphosphate kinase: ndk.

[Adenine ribonucleotide degradation, AMP => Urate (module M00958, complete in this genome)]
Step 1: AMP <=> IMP. Reaction R00181.
Step 2: IMP <=> Inosine. IMP + H2O <=> Inosine + Orthophosphate (R01126, EC 3.1.3.5). Catalysed by 5'-nucleotidase: ICJ04_07605; 5'/3'-nucleotidase: surE (ICJ04_11710).
Step 3: From the substrate of step 1: AMP <=> Adenosine. AMP + H2O <=> Adenosine + Orthophosphate (R00183, EC 3.1.3.5). Catalysed by 5'-nucleotidase: ICJ04_07605; 5'/3'-nucleotidase: surE.
Step 4: Adenosine <=> Inosine. Adenosine + H2O <=> Inosine + Ammonia (R01560, EC 3.5.4.4). Catalysed by purine-nucleoside/S-methyl-5'-thioadenosine phosphorylase / adenosine deaminase: pgeF.
Step 5: Inosine <=> Hypoxanthine. Inosine + Orthophosphate <=> Hypoxanthine + alpha-D-Ribose 1-phosphate (R01863, EC 2.4.2.1). Catalysed by purine-nucleoside/S-methyl-5'-thioadenosine phosphorylase / adenosine deaminase: pgeF.
Step 6: Hypoxanthine <=> Xanthine. Hypoxanthine + NAD+ + H2O <=> Xanthine + NADH + H+ (R01768, EC 1.17.1.4). Catalysed by xanthine dehydrogenase YagR molybdenum-binding subunit: ICJ04_08965; xanthine dehydrogenase YagS FAD-binding subunit: ICJ04_08970; xanthine dehydrogenase YagT iron-sulfur-binding subunit: paoA (ICJ04_08975).
Step 7: Xanthine <=> Urate. Xanthine + NAD+ + H2O <=> Urate + NADH + H+ (R02103, EC 1.17.1.4). Catalysed by xanthine dehydrogenase YagR molybdenum-binding subunit: ICJ04_08965; xanthine dehydrogenase YagS FAD-binding subunit: ICJ04_08970; xanthine dehydrogenase YagT iron-sulfur-binding subunit: paoA.

[Guanine ribonucleotide biosynthesis, IMP => GDP,GTP (module M00050, complete in this genome)]
Step 1: IMP <=> Xanthosine 5'-phosphate. IMP + NAD+ + H2O <=> Xanthosine 5'-phosphate + NADH + H+ (R01130, EC 1.1.1.205). Catalysed by IMP dehydrogenase: guaB (ICJ04_10725).
Step 2: Xanthosine 5'-phosphate <=> GMP. ATP + Xanthosine 5'-phosphate + Ammonia <=> AMP + Diphosphate + GMP (R01230, EC 6.3.5.2). Catalysed by GMP synthase (glutamine-hydrolysing): guaA (ICJ04_10720), ICJ04_17880. Alternatively: ATP + Xanthosine 5'-phosphate + L-Glutamine + H2O <=> AMP + Diphosphate + GMP + L-Glutamate (R01231, EC 6.3.5.2). Catalysed by GMP synthase (glutamine-hydrolysing): guaA, ICJ04_17880.
Step 3: GMP <=> GDP. ATP + GMP <=> ADP + GDP (R00332, EC 2.7.4.8). Catalysed by guanylate kinase: gmk (ICJ04_04150).
Step 4: GDP <=> GTP. ATP + GDP <=> ADP + GTP (R00330, EC 2.7.4.6). Catalysed by nucleoside-diphosphate kinase: ndk.

[Pyrimidine ribonucleotide biosynthesis, UMP => UDP/UTP,CDP/CTP (module M00052, complete in this genome)]
Step 1: UMP <=> UDP. ATP + UMP <=> ADP + UDP (R00158, EC 2.7.4.22). Catalysed by uridylate kinase: ICJ04_12590.
Step 2: UDP <=> UTP. ATP + UDP <=> ADP + UTP (R00156, EC 2.7.4.6). Catalysed by nucleoside-diphosphate kinase: ndk.
Step 3: UTP <=> CTP. ATP + UTP + Ammonia <=> ADP + Orthophosphate + CTP (R00571, EC 6.3.4.2). Catalysed by CTP synthase: ICJ04_11755. Alternatively: ATP + UTP + L-Glutamine + H2O <=> ADP + Orthophosphate + CTP + L-Glutamate (R00573, EC 6.3.4.2). Catalysed by CTP synthase: ICJ04_11755.
Step 4: CTP <=> CDP. ATP + CDP <=> ADP + CTP (R00570, EC 2.7.4.6). Catalysed by nucleoside-diphosphate kinase: ndk.

[Tyrosine degradation, tyrosine => homogentisate (module M00044, complete in this genome)]
Step 1: L-Tyrosine <=> 3-(4-Hydroxyphenyl)pyruvate. L-Tyrosine + 2-Oxoglutarate <=> 3-(4-Hydroxyphenyl)pyruvate + L-Glutamate (R00734, EC 2.6.1.57, 2.6.1.9). Catalysed by histidinol-phosphate aminotransferase: ICJ04_10425; aromatic-amino-acid transaminase: ICJ04_00095.
Step 2: 3-(4-Hydroxyphenyl)pyruvate <=> Homogentisate. 3-(4-Hydroxyphenyl)pyruvate + Oxygen <=> Homogentisate + CO2 (R02521, EC 1.13.11.27). Catalysed by 4-hydroxyphenylpyruvate dioxygenase: hppD (ICJ04_16665).
Step 3: Homogentisate <=> 4-Maleylacetoacetate. Homogentisate + Oxygen <=> 4-Maleylacetoacetate (R02519, EC 1.13.11.5). Catalysed by homogentisate 1,2-dioxygenase: ICJ04_16660.
Step 4: 4-Maleylacetoacetate <=> 4-Fumarylacetoacetate (R03181, EC 5.2.1.2). Catalysed by maleylacetoacetate isomerase: maiA (ICJ04_02410).
Step 5: 4-Fumarylacetoacetate <=> Acetoacetate + Fumarate. Acetoacetate + Fumarate <=> 4-Fumarylacetoacetate + H2O (R01364, EC 3.7.1.2). Catalysed by fumarylacetoacetate (FAA) hydrolase: ICJ04_02405.

[Histidine degradation, histidine => N-formiminoglutamate => glutamate (module M00045, complete in this genome)]
Step 1: L-Histidine <=> Urocanate. L-Histidine <=> Urocanate + Ammonia (R01168, EC 4.3.1.3). Catalysed by histidine ammonia-lyase: hutH (ICJ04_07875), ICJ04_17355.
Step 2: Urocanate <=> 4-Imidazolone-5-propanoate. 4-Imidazolone-5-propanoate <=> Urocanate + H2O (R02914, EC 4.2.1.49). Catalysed by urocanate hydratase: ICJ04_07865.
Step 3: 4-Imidazolone-5-propanoate <=> N-Formimino-L-glutamate. 4-Imidazolone-5-propanoate + H2O <=> N-Formimino-L-glutamate (R02288, EC 3.5.2.7). Catalysed by imidazolonepropionase: ICJ04_07880.
Step 4: N-Formimino-L-glutamate <=> N-Formyl-L-glutamate. N-Formimino-L-glutamate + H2O <=> N-Formyl-L-glutamate + Ammonia (R02286, EC 3.5.3.13). Catalysed by formimidoylglutamate deiminase: ICJ04_07885.
Step 5: N-Formyl-L-glutamate <=> L-Glutamate. N-Formyl-L-glutamate + H2O <=> Formate + L-Glutamate (R00525, EC 3.5.1.68). Catalysed by N-formylglutamate deformylase: hutG (ICJ04_07870).

[Pantothenate biosynthesis, valine/L-aspartate => pantothenate (module M00119, complete in this genome)]
Step 1: L-Valine <=> 3-Methyl-2-oxobutanoic acid. Reaction R01214 (ICJ04_15045), as in step 5 of module M00019.
Step 2: 3-Methyl-2-oxobutanoic acid <=> 2-Dehydropantoate. 5,10-Methylenetetrahydrofolate + 3-Methyl-2-oxobutanoic acid + H2O <=> Tetrahydrofolate + 2-Dehydropantoate (R01226, EC 2.1.2.11). Catalysed by 3-methyl-2-oxobutanoate hydroxymethyltransferase: panB (ICJ04_11450).
Step 3: 2-Dehydropantoate <=> (R)-Pantoate. (R)-Pantoate + NADP+ <=> 2-Dehydropantoate + NADPH + H+ (R02472, EC 1.1.1.169). Catalysed by 2-dehydropantoate 2-reductase: panE (ICJ04_17210).
Step 4: New starting compound: L-Aspartate <=> beta-Alanine. L-Aspartate <=> beta-Alanine + CO2 (R00489, EC 4.1.1.11). Catalysed by aspartate 1-decarboxylase: ICJ04_11435.
Step 5: (R)-Pantoate + beta-Alanine <=> Pantothenate. ATP + (R)-Pantoate + beta-Alanine <=> AMP + Diphosphate + Pantothenate (R02473, EC 6.3.2.1). Catalysed by pantoate--beta-alanine ligase: ICJ04_11445.

[Coenzyme A biosynthesis, pantothenate => CoA (module M00120, complete in this genome)]
Step 1: Pantothenate <=> D-4'-Phosphopantothenate. ATP + Pantothenate <=> ADP + D-4'-Phosphopantothenate (R03018, EC 2.7.1.33). Catalysed by type III pantothenate kinase: ICJ04_01290.
Step 2: D-4'-Phosphopantothenate <=> (R)-4'-Phosphopantothenoyl-L-cysteine. CTP + D-4'-Phosphopantothenate + L-Cysteine <=> CMP + Diphosphate + (R)-4'-Phosphopantothenoyl-L-cysteine (R04231, EC 6.3.2.5). Catalysed by phosphopantothenoylcysteine decarboxylase / phosphopantothenate---cysteine ligase: coaBC (ICJ04_01540).
Step 3: (R)-4'-Phosphopantothenoyl-L-cysteine <=> Pantetheine 4'-phosphate. (R)-4'-Phosphopantothenoyl-L-cysteine <=> Pantetheine 4'-phosphate + CO2 (R03269, EC 4.1.1.36). Catalysed by phosphopantothenoylcysteine decarboxylase / phosphopantothenate---cysteine ligase: coaBC.
Step 4: Pantetheine 4'-phosphate <=> Dephospho-CoA. ATP + Pantetheine 4'-phosphate <=> Diphosphate + Dephospho-CoA (R03035, EC 2.7.7.3). Catalysed by pantetheine-phosphate adenylyltransferase: coaD (ICJ04_11295).
Step 5: Dephospho-CoA <=> CoA. ATP + Dephospho-CoA <=> ADP + CoA (R00130, EC 2.7.1.24). Catalysed by dephospho-CoA kinase: ICJ04_04545.

[Galactonate degradation, De Ley-Doudoroff pathway, galactonate => glycerate-3P (module M00552, complete in this genome)]
Step 1: D-Galactonate <=> 2-Dehydro-3-deoxy-D-galactonate. D-Galactonate <=> 2-Dehydro-3-deoxy-D-galactonate + H2O (R03033, EC 4.2.1.6). Catalysed by galactonate dehydratase: dgoD (ICJ04_05070).
Step 2: 2-Dehydro-3-deoxy-D-galactonate <=> 2-Dehydro-3-deoxy-6-phospho-D-galactonate. ATP + 2-Dehydro-3-deoxy-D-galactonate <=> ADP + 2-Dehydro-3-deoxy-6-phospho-D-galactonate (R03387, EC 2.7.1.58). Catalysed by 2-dehydro-3-deoxygalactonokinase: ICJ04_05080.
Step 3: 2-Dehydro-3-deoxy-6-phospho-D-galactonate <=> D-Glyceraldehyde 3-phosphate. 2-Dehydro-3-deoxy-6-phospho-D-galactonate <=> Pyruvate + D-Glyceraldehyde 3-phosphate (R01064, EC 4.1.2.21). Catalysed by 2-dehydro-3-deoxyphosphogalactonate aldolase: ICJ04_05065.
Step 4: D-Glyceraldehyde 3-phosphate <=> 3-Phospho-D-glyceroyl phosphate. Reaction R01061 (gap), as in step 6 of module M00001.
Step 5: 3-Phospho-D-glyceroyl phosphate <=> 3-Phospho-D-glycerate. Reaction R01512 (ICJ04_04375), as in step 7 of module M00001.

[GDP-D-Rha4N biosynthesis, Fru-6P => GDP-D-Rha4N (module M01006, complete in this genome)]
Step 1: D-Fructose 6-phosphate <=> D-Mannose 6-phosphate. D-Mannose 6-phosphate <=> D-Fructose 6-phosphate (R00772, EC 5.3.1.8). Catalysed by mannose-1-phosphate guanylyltransferase / mannose-6-phosphate isomerase: ICJ04_02525.
Step 2: D-Mannose 6-phosphate <=> D-Mannose 1-phosphate (R01818, EC 5.4.2.8). Catalysed by phosphomannomutase / phosphoglucomutase: ICJ04_01550, ICJ04_02530, ICJ04_02565.
Step 3: D-Mannose 1-phosphate <=> GDP-mannose. GTP + D-Mannose 1-phosphate <=> Diphosphate + GDP-mannose (R00885, EC 2.7.7.13). Catalysed by mannose-1-phosphate guanylyltransferase / mannose-6-phosphate isomerase: ICJ04_02525.
Step 4: GDP-mannose <=> GDP-4-dehydro-6-deoxy-D-mannose. GDP-mannose <=> GDP-4-dehydro-6-deoxy-D-mannose + H2O (R00888, EC 4.2.1.47). Catalysed by GDPmannose 4,6-dehydratase: gmd (ICJ04_02490).
Step 5: GDP-4-dehydro-6-deoxy-D-mannose <=> GDP-4-amino-4,6-dideoxy-alpha-D-mannose. GDP-4-amino-4,6-dideoxy-alpha-D-mannose + 2-Oxoglutarate <=> GDP-4-dehydro-6-deoxy-D-mannose + L-Glutamate (R10460, EC 2.6.1.102). Catalysed by perosamine synthetase: ICJ04_02470.

[Adenine ribonucleotide biosynthesis, IMP => ADP,ATP (module M00049, complete in this genome)]
Step 1: IMP <=> N6-(1,2-Dicarboxyethyl)-AMP. GTP + IMP + L-Aspartate <=> GDP + Orthophosphate + N6-(1,2-Dicarboxyethyl)-AMP (R01135, EC 6.3.4.4). Catalysed by adenylosuccinate synthase: ICJ04_12925.
Step 2: N6-(1,2-Dicarboxyethyl)-AMP <=> AMP. N6-(1,2-Dicarboxyethyl)-AMP <=> Fumarate + AMP (R01083, EC 4.3.2.2). Catalysed by adenylosuccinate lyase: purB.
Step 3: AMP <=> ADP. ATP + AMP <=> 2 ADP (R00127, EC 2.7.4.3). Catalysed by adenylate kinase: ICJ04_03980.
Step 4: ADP <=> ATP. ATP + NDP <=> ADP + Nucleoside triphosphate (R00331, EC 2.7.4.6). Catalysed by nucleoside-diphosphate kinase: ndk.

[CMP-KDO biosynthesis, ribulose-5P => CMP-KDO (module M00063, complete in this genome)]
Step 1: D-Ribulose 5-phosphate <=> D-Arabinose 5-phosphate. D-Arabinose 5-phosphate <=> D-Ribulose 5-phosphate (R01530, EC 5.3.1.13). Catalysed by arabinose-5-phosphate isomerase: ICJ04_04685.
Step 2: D-Arabinose 5-phosphate <=> 3-Deoxy-D-manno-octulosonate 8-phosphate. 3-Deoxy-D-manno-octulosonate 8-phosphate + Orthophosphate <=> Phosphoenolpyruvate + D-Arabinose 5-phosphate + H2O (R03254, EC 2.5.1.55). Catalysed by 2-dehydro-3-deoxyphosphooctonate aldolase (KDO 8-P synthase): kdsA (ICJ04_11750).
Step 3: 3-Deoxy-D-manno-octulosonate 8-phosphate <=> 3-Deoxy-D-manno-octulosonate. 3-Deoxy-D-manno-octulosonate 8-phosphate + H2O <=> 3-Deoxy-D-manno-octulosonate + Orthophosphate (R03350, EC 3.1.3.45). Catalysed by 3-deoxy-D-manno-octulosonate 8-phosphate phosphatase (KDO 8-P phosphatase): ICJ04_04680.
Step 4: 3-Deoxy-D-manno-octulosonate <=> CMP-3-deoxy-D-manno-octulosonate. CTP + 3-Deoxy-D-manno-octulosonate <=> Diphosphate + CMP-3-deoxy-D-manno-octulosonate (R03351, EC 2.7.7.38). Catalysed by 3-deoxy-manno-octulosonate cytidylyltransferase (CMP-KDO synthetase): kdsB (ICJ04_11955).

[Entner-Doudoroff pathway, glucose-6P => glyceraldehyde-3P + pyruvate (module M00008, complete in this genome)]
Step 1: beta-D-Glucose 6-phosphate <=> D-Glucono-1,5-lactone 6-phosphate. Reaction R02736 (zwf), as in step 1 of module M00004.
Step 2: D-Glucono-1,5-lactone 6-phosphate <=> 6-Phospho-D-gluconate. Reaction R02035 (pgl), as in step 2 of module M00004.
Step 3: 6-Phospho-D-gluconate <=> 2-Dehydro-3-deoxy-6-phospho-D-gluconate. 6-Phospho-D-gluconate <=> 2-Dehydro-3-deoxy-6-phospho-D-gluconate + H2O (R02036, EC 4.2.1.12). Catalysed by phosphogluconate dehydratase: ICJ04_11395.
Step 4: 2-Dehydro-3-deoxy-6-phospho-D-gluconate <=> D-Glyceraldehyde 3-phosphate + Pyruvate (R05605, EC 4.1.2.14). Catalysed by 2-dehydro-3-deoxyphosphogluconate aldolase / (4S)-4-hydroxy-2-oxoglutarate aldolase: eda (ICJ04_00135), eda (ICJ04_11400).

[Glycine cleavage system (module M00621, complete in this genome)]
Step 1: Glycine + Lipoylprotein <=> [Protein]-S8-aminomethyldihydrolipoyllysine + CO2 (R03425, EC 1.4.4.2). Catalysed by glycine cleavage system P protein (glycine dehydrogenase): gcvP (ICJ04_12870).
Step 2: [Protein]-S8-aminomethyldihydrolipoyllysine + Tetrahydrofolate <=> Dihydrolipoylprotein + 5,10-Methylenetetrahydrofolate + Ammonia (R04125, EC 2.1.2.10). Catalysed by glycine cleavage system T protein (aminomethyltransferase): gcvT (ICJ04_13225).
Step 3: Dihydrolipoylprotein <=> Lipoylprotein. Dihydrolipoylprotein + NAD+ <=> Lipoylprotein + NADH + H+ (R03815, EC 1.8.1.4). Catalysed by dihydrolipoyl dehydrogenase: lpdA.
Step 4: From the substrate of step 2: Glycine + Tetrahydrofolate <=> Ammonia + 5,10-Methylenetetrahydrofolate. Glycine + Tetrahydrofolate + NAD+ <=> 5,10-Methylenetetrahydrofolate + Ammonia + CO2 + NADH + H+ (R01221, EC 1.4.1.27). Catalysed by glycine cleavage system P protein (glycine dehydrogenase): gcvP; dihydrolipoyl dehydrogenase: lpdA; glycine cleavage system T protein (aminomethyltransferase): gcvT; glycine cleavage system H protein: gcvH (ICJ04_13220).

[Leucine biosynthesis, 2-oxoisovalerate => 2-oxoisocaproate (module M00432, complete in this genome)]
Step 1: 3-Methyl-2-oxobutanoic acid + Acetyl-CoA <=> alpha-Isopropylmalate. alpha-Isopropylmalate + CoA <=> Acetyl-CoA + 3-Methyl-2-oxobutanoic acid + H2O (R01213, EC 2.3.3.13). Catalysed by 2-isopropylmalate synthase: ICJ04_03880.
Step 2: alpha-Isopropylmalate => (2R,3S)-3-Isopropylmalate. alpha-Isopropylmalate <=> 2-Isopropylmaleate + H2O (R03968, EC 4.2.1.33). Catalysed by 3-isopropylmalate/(R)-2-methylmalate dehydratase large subunit: leuC (ICJ04_03870); 3-isopropylmalate/(R)-2-methylmalate dehydratase small subunit: leuD (ICJ04_03865). Then: (2R,3S)-3-Isopropylmalate <=> 2-Isopropylmaleate + H2O (R04001, EC 4.2.1.33). Catalysed by 3-isopropylmalate/(R)-2-methylmalate dehydratase large subunit: leuC; 3-isopropylmalate/(R)-2-methylmalate dehydratase small subunit: leuD.
Step 3: (2R,3S)-3-Isopropylmalate <=> 4-Methyl-2-oxopentanoate. (2R,3S)-3-Isopropylmalate + NAD+ <=> (2S)-2-Isopropyl-3-oxosuccinate + NADH + H+ (R04426, EC 1.1.1.85). Catalysed by 3-isopropylmalate dehydrogenase: leuB (ICJ04_03860). Then: 4-Methyl-2-oxopentanoate + CO2 <=> (2S)-2-Isopropyl-3-oxosuccinate (R01652). Non-enzymatic.

[Fatty acid biosynthesis, initiation (module M00082, complete in this genome)]
Step 1: Acetyl-CoA <=> Malonyl-CoA. ATP + Acetyl-CoA + HCO3- <=> ADP + Orthophosphate + Malonyl-CoA (R00742, EC 6.4.1.2). Catalysed by acetyl-CoA carboxylase, biotin carboxylase subunit: accC (ICJ04_16245); acetyl-CoA carboxylase carboxyl transferase subunit alpha: ICJ04_12660; acetyl-CoA carboxylase carboxyl transferase subunit beta: ICJ04_06675; acetyl-CoA carboxylase biotin carboxyl carrier protein: ICJ04_16240.
Step 2: Malonyl-CoA <=> Malonyl-[acyl-carrier protein]. Malonyl-CoA + Acyl-carrier protein <=> CoA + Malonyl-[acyl-carrier protein] (R01626, EC 2.3.1.39). Catalysed by [acyl-carrier-protein] S-malonyltransferase: mdcH (ICJ04_08785), fabD (ICJ04_14090).
Step 3: From the substrate of step 1: Acetyl-CoA <=> Acetyl-[acyl-carrier protein]. Reaction R01624.
Step 4: Acetyl-[acyl-carrier protein] + Malonyl-[acyl-carrier protein] <=> Acetoacetyl-[acp]. Reaction R04355 (fabB, ICJ04_17330, fabF, ICJ04_17315), as in step 1 of module M00083.
* Alternative to steps 3-4: Acetyl-CoA + Malonyl-[acyl-carrier protein] <=> Acetoacetyl-[acp]. Acetyl-CoA + Malonyl-[acyl-carrier protein] <=> Acetoacetyl-[acp] + CoA + CO2 (R10707, EC 2.3.1.180). Catalysed by 3-oxoacyl-[acyl-carrier-protein] synthase III: ICJ04_14100.

[dTDP-L-Rha biosynthesis, Glc-1P => dTDP-L-Rha (module M00793, complete in this genome)]
Step 1: D-Glucose 1-phosphate <=> dTDP-glucose. dTTP + D-Glucose 1-phosphate <=> Diphosphate + dTDP-glucose (R02328, EC 2.7.7.24). Catalysed by glucose-1-phosphate thymidylyltransferase: rfbA (ICJ04_02550).
Step 2: dTDP-glucose <=> dTDP-4-oxo-6-deoxy-D-glucose. dTDP-glucose <=> dTDP-4-oxo-6-deoxy-D-glucose + H2O (R06513, EC 4.2.1.46). Catalysed by dTDP-glucose 4,6-dehydratase: rfbB (ICJ04_02545).
Step 3: dTDP-4-oxo-6-deoxy-D-glucose <=> dTDP-4-dehydro-beta-L-rhamnose (R06514, EC 5.1.3.13). Catalysed by dTDP-4-dehydrorhamnose 3,5-epimerase: rfbC (ICJ04_02555).
Step 4: dTDP-4-dehydro-beta-L-rhamnose <=> dTDP-L-rhamnose. dTDP-L-rhamnose + NADP+ <=> dTDP-4-dehydro-beta-L-rhamnose + NADPH + H+ (R02777, EC 1.1.1.133). Catalysed by dTDP-4-dehydrorhamnose reductase: rfbD (ICJ04_02560).

[Lipoic acid biosynthesis, plants and bacteria, octanoyl-ACP => dihydrolipoyl-E2/H (module M00881, complete in this genome)]
Step 1: Octanoyl-[acp] <=> [Lipoyl-carrier protein E2]-N6-octanoyl-L-lysine. Octanoyl-[acp] + Lipoyl-carrier protein E2 <=> [Lipoyl-carrier protein E2]-N6-octanoyl-L-lysine + Acyl-carrier protein (R12427, EC 2.3.1.181). Catalysed by lipoyl(octanoyl) transferase: lipB (ICJ04_03420).
Step 2: [Lipoyl-carrier protein E2]-N6-octanoyl-L-lysine <=> Enzyme N6-(dihydrolipoyl)lysine. [Lipoyl-carrier protein E2]-N6-octanoyl-L-lysine + [Fe-S] cluster scaffold protein carrying a [4Fe-4S]2+ cluster + 2 S-Adenosyl-L-methionine + 2 Reduced [2Fe-2S] ferredoxin + 8 H+ <=> Enzyme N6-(dihydrolipoyl)lysine + [Fe-S] cluster scaffold protein + 2 Hydrogen sulfide + 4 Fe2+ + 2 L-Methionine + 2 5'-Deoxyadenosine + 2 Oxidized [2Fe-2S] ferredoxin (R12423, EC 2.8.1.8). Catalysed by lipoyl synthase: lipA (ICJ04_03425).
Step 3: From the substrate of step 1: Octanoyl-[acp] <=> [Glycine cleavage system H]-N6-octanoyl-L-lysine. Octanoyl-[acp] + Glycine cleavage system H <=> [Glycine cleavage system H]-N6-octanoyl-L-lysine + Acyl-carrier protein (R12428, EC 2.3.1.181). Catalysed by lipoyl(octanoyl) transferase: lipB.
Step 4: [Glycine cleavage system H]-N6-octanoyl-L-lysine <=> Dihydrolipoylprotein. [Glycine cleavage system H]-N6-octanoyl-L-lysine + [Fe-S] cluster scaffold protein carrying a [4Fe-4S]2+ cluster + 2 S-Adenosyl-L-methionine + 2 Reduced [2Fe-2S] ferredoxin + 8 H+ <=> Dihydrolipoylprotein + [Fe-S] cluster scaffold protein + 2 Hydrogen sulfide + 4 Fe2+ + 2 L-Methionine + 2 5'-Deoxyadenosine + 2 Oxidized [2Fe-2S] ferredoxin (R12424, EC 2.8.1.8). Catalysed by lipoyl synthase: lipA.

[UDP-MurNAc biosynthesis, anhMurNAc => UDP-MurNAc (module M00996, complete in this genome)]
Step 1: 1,6-Anhydro-N-acetyl-beta-muramate <=> N-Acetylmuramic acid 6-phosphate. ATP + 1,6-Anhydro-N-acetyl-beta-muramate + H2O <=> ADP + N-Acetylmuramic acid 6-phosphate (R12755, EC 2.7.1.170). Catalysed by anhydro-N-acetylmuramic acid kinase: ICJ04_01610.
Step 2: N-Acetylmuramic acid 6-phosphate <=> N-Acetylmuramate. N-Acetylmuramic acid 6-phosphate + H2O <=> N-Acetylmuramate + Orthophosphate (R11785, EC 3.1.3.105). Catalysed by N-acetyl-D-muramate 6-phosphate phosphatase: ICJ04_07115.
Step 3: N-Acetylmuramate <=> N-Acetylmuramic acid alpha-1-phosphate. N-Acetylmuramate + ATP <=> N-Acetylmuramic acid alpha-1-phosphate + ADP (R11024, EC 2.7.1.221). Catalysed by N-acetylmuramate 1-kinase: ICJ04_04755.
Step 4: N-Acetylmuramic acid alpha-1-phosphate <=> UDP-N-acetylmuramate. N-Acetylmuramic acid alpha-1-phosphate + UTP <=> UDP-N-acetylmuramate + Diphosphate (R11025, EC 2.7.7.99). Catalysed by N-acetyl-alpha-D-muramate 1-phosphate uridylyltransferase: ICJ04_04750.

[Phenylalanine biosynthesis, chorismate => phenylpyruvate => phenylalanine (module M00024, complete in this genome)]
Step 1: Chorismate <=> Prephenate (R01715, EC 5.4.99.5). Catalysed by chorismate mutase: aroQ (ICJ04_15450); chorismate mutase / prephenate dehydratase: pheA (ICJ04_07920).
Step 2: Prephenate <=> Phenylpyruvate. Prephenate <=> Phenylpyruvate + H2O + CO2 (R01373, EC 4.2.1.51). Catalysed by chorismate mutase / prephenate dehydratase: pheA.
Step 3: Phenylpyruvate <=> L-Phenylalanine. L-Phenylalanine + 2-Oxoglutarate <=> Phenylpyruvate + L-Glutamate (R00694, EC 2.6.1.57, 2.6.1.9). Catalysed by histidinol-phosphate aminotransferase: ICJ04_10425; aromatic-amino-acid transaminase: ICJ04_00095.

[Proline biosynthesis, glutamate => proline (module M00015, complete in this genome)]
Step 1: L-Glutamate <=> L-Glutamyl 5-phosphate. ATP + L-Glutamate <=> ADP + L-Glutamyl 5-phosphate (R00239, EC 2.7.2.11). Catalysed by glutamate 5-kinase: proB (ICJ04_06525).
Step 2: L-Glutamyl 5-phosphate <=> L-Glutamate 5-semialdehyde. L-Glutamate 5-semialdehyde + Orthophosphate + NADP+ <=> L-Glutamyl 5-phosphate + NADPH + H+ (R03313, EC 1.2.1.41). Catalysed by glutamate-5-semialdehyde dehydrogenase: ICJ04_06535.
Step 3: L-Glutamate 5-semialdehyde <=> (S)-1-Pyrroline-5-carboxylate. L-Glutamate 5-semialdehyde <=> (S)-1-Pyrroline-5-carboxylate + H2O (R03314). Non-enzymatic.
Step 4: (S)-1-Pyrroline-5-carboxylate <=> L-Proline. L-Proline + NADP+ <=> (S)-1-Pyrroline-5-carboxylate + NADPH + H+ (R01251, EC 1.5.1.2). Catalysed by pyrroline-5-carboxylate reductase: ICJ04_13765.

[UDP-Glc biosynthesis, Glc => UDP-Glc (module M00549, complete in this genome)]
Step 1: alpha-D-Glucose <=> alpha-D-Glucose 6-phosphate. Reaction R01786 (ICJ04_03510, ICJ04_08715, ICJ04_11385), as in step 1 of module M00001.
Step 2: alpha-D-Glucose 6-phosphate <=> D-Glucose 1-phosphate. D-Glucose 1-phosphate <=> alpha-D-Glucose 6-phosphate (R00959, EC 5.4.2.2). Catalysed by phosphomannomutase / phosphoglucomutase: ICJ04_01550, ICJ04_02530, ICJ04_02565.
Step 3: D-Glucose 1-phosphate <=> UDP-glucose. UTP + D-Glucose 1-phosphate <=> Diphosphate + UDP-glucose (R00289, EC 2.7.7.9). Catalysed by UTP--glucose-1-phosphate uridylyltransferase: galU (ICJ04_10795).

[Betaine biosynthesis, choline => betaine (module M00555, complete in this genome)]
Step 1: Choline <=> Betaine aldehyde. Choline + Acceptor <=> Betaine aldehyde + Reduced acceptor (R01025, EC 1.1.99.1). Catalysed by choline dehydrogenase: betA (ICJ04_10165).
Step 2: Betaine aldehyde <=> Betaine. Betaine aldehyde + NAD+ + H2O <=> Betaine + NADH + 2 H+ (R02565, EC 1.2.1.8). Catalysed by betaine-aldehyde dehydrogenase: betB (ICJ04_10160). Alternatively: Betaine aldehyde + NADP+ + H2O <=> Betaine + NADPH + 2 H+ (R02566, EC 1.2.1.8). Catalysed by betaine-aldehyde dehydrogenase: betB.

[Phosphatidylethanolamine (PE) biosynthesis, PA => PS => PE (module M00093, complete in this genome)]
Step 1: Phosphatidate <=> CDP-diacylglycerol. CTP + Phosphatidate <=> Diphosphate + CDP-diacylglycerol (R01799, EC 2.7.7.41). Catalysed by phosphatidate cytidylyltransferase: ICJ04_12605.
Step 2: CDP-diacylglycerol <=> Phosphatidylserine. CDP-diacylglycerol + L-Serine <=> CMP + Phosphatidylserine (R01800, EC 2.7.8.8). Catalysed by CDP-diacylglycerol---serine O-phosphatidyltransferase: pssA (ICJ04_02635), ICJ04_08385.
Step 3: Phosphatidylserine <=> Phosphatidylethanolamine. Phosphatidylserine <=> Phosphatidylethanolamine + CO2 (R02055, EC 4.1.1.65). Catalysed by phosphatidylserine decarboxylase: psd (ICJ04_06610).

[GDP-6-deoxy-Tal biosynthesis, GDP-Man => GDP-6-deoxy-Tal (module M01019, complete in this genome)]
Step 1: GDP-mannose <=> GDP-4-dehydro-6-deoxy-D-mannose. Reaction R00888 (gmd), as in step 4 of module M01006.
Step 2: GDP-4-dehydro-6-deoxy-D-mannose <=> GDP-6-deoxy-D-talose. GDP-6-deoxy-D-talose + NAD+ <=> GDP-4-dehydro-6-deoxy-D-mannose + NADH + H+ (R03396, EC 1.1.1.135). Catalysed by GDP-6-deoxy-D-talose 4-dehydrogenase: ICJ04_02495. Alternatively: GDP-6-deoxy-D-talose + NADP+ <=> GDP-4-dehydro-6-deoxy-D-mannose + NADPH + H+ (R03398, EC 1.1.1.135). Catalysed by GDP-6-deoxy-D-talose 4-dehydrogenase: ICJ04_02495.

[Cysteine biosynthesis, homocysteine + serine => cysteine (module M00338, complete in this genome)]
Step 1: L-Serine + L-Homocysteine <=> L-Cystathionine. L-Serine + L-Homocysteine <=> L-Cystathionine + H2O (R01290, EC 4.2.1.22). Catalysed by cystathionine beta-synthase: ICJ04_02435.
Step 2: L-Cystathionine <=> L-Cysteine. L-Cystathionine + H2O <=> L-Cysteine + Ammonia + 2-Oxobutanoate (R01001, EC 4.4.1.1). Catalysed by cystathionine gamma-lyase: ICJ04_02440.

[Glutathione biosynthesis, glutamate => glutathione (module M00118, complete in this genome)]
Step 1: L-Glutamate <=> gamma-L-Glutamyl-L-cysteine. ATP + L-Glutamate + L-Cysteine <=> ADP + Orthophosphate + gamma-L-Glutamyl-L-cysteine (R00894, EC 6.3.2.2). Catalysed by glutamate---cysteine ligase: ICJ04_03605.
Step 2: gamma-L-Glutamyl-L-cysteine <=> Glutathione. ATP + gamma-L-Glutamyl-L-cysteine + Glycine <=> ADP + Orthophosphate + Glutathione (R00497, EC 6.3.2.3). Catalysed by glutathione synthase: gshB (ICJ04_13335).

[Proline degradation, proline => glutamate (module M00970, complete in this genome)]
Step 1: L-Proline <=> (S)-1-Pyrroline-5-carboxylate. L-Proline + Quinone <=> (S)-1-Pyrroline-5-carboxylate + Hydroquinone (R01253, EC 1.5.5.2). Catalysed by RHH-type transcriptional regulator, proline utilization regulon repressor / proline dehydrogenase / delta 1-pyrroline-5-carboxylate dehydrogenase: putA (ICJ04_01690).
Step 2: (S)-1-Pyrroline-5-carboxylate <=> L-Glutamate 5-semialdehyde. L-Glutamate 5-semialdehyde <=> (S)-1-Pyrroline-5-carboxylate + H2O (R03314). Non-enzymatic.
Step 3: L-Glutamate 5-semialdehyde <=> L-Glutamate. L-Glutamate 5-semialdehyde + NADP+ + H2O <=> L-Glutamate + NADPH + H+ (R13148, EC 1.2.1.88). Catalysed by RHH-type transcriptional regulator, proline utilization regulon repressor / proline dehydrogenase / delta 1-pyrroline-5-carboxylate dehydrogenase: putA.

[UDP-GlcA/GalA biosynthesis, UDP-Glc => UDP-GlcA => UDP-GalA (module M00999, complete in this genome)]
Step 1: UDP-glucose <=> UDP-glucuronate. UDP-glucose + H2O + 2 NAD+ <=> UDP-glucuronate + 2 NADH + 2 H+ (R00286, EC 1.1.1.22). Catalysed by UDPglucose 6-dehydrogenase: ICJ04_16930.
Step 2: UDP-glucuronate <=> UDP-D-galacturonate (R01385, EC 5.1.3.6). Catalysed by UDP-glucuronate 4-epimerase: ICJ04_17580.

[Reductive pentose phosphate cycle (Calvin cycle) (module M00165, partly present)]
Step 1: CO2 + D-Ribulose 1,5-bisphosphate <=> 3-Phospho-D-glycerate. Reaction R00024.
Step 2: 3-Phospho-D-glycerate <=> 3-Phospho-D-glyceroyl phosphate. Reaction R01512 (ICJ04_04375), as in step 7 of module M00001.
Step 3: 3-Phospho-D-glyceroyl phosphate <=> D-Glyceraldehyde 3-phosphate. Reaction R01061 (gap), as in step 6 of module M00001.
Step 4: D-Glyceraldehyde 3-phosphate <=> Glycerone phosphate. Reaction R01015 (ICJ04_06695), as in step 5 of module M00001.
Step 5: D-Glyceraldehyde 3-phosphate + Glycerone phosphate <=> D-Fructose 1,6-bisphosphate. Reaction R01068 (ICJ04_04390), as in step 4 of module M00001.
Step 6: D-Fructose 1,6-bisphosphate <=> D-Fructose 6-phosphate. D-Fructose 1,6-bisphosphate + H2O <=> D-Fructose 6-phosphate + Orthophosphate (R00762, EC 3.1.3.11). Catalysed by fructose-1,6-bisphosphatase I: ICJ04_00090.
Step 7: D-Fructose 6-phosphate + D-Glyceraldehyde 3-phosphate <=> D-Erythrose 4-phosphate + D-Xylulose 5-phosphate. Reaction R01067 (tkt), as in step 8 of module M00004.
Step 8: D-Erythrose 4-phosphate + Glycerone phosphate <=> Sedoheptulose 1,7-bisphosphate. Sedoheptulose 1,7-bisphosphate <=> Glycerone phosphate + D-Erythrose 4-phosphate (R01829, EC 4.1.2.13). Catalysed by fructose-bisphosphate aldolase, class I: ICJ04_04390.
Step 9: From the product of step 7: D-Erythrose 4-phosphate + D-Fructose 6-phosphate <=> Sedoheptulose 7-phosphate + D-Glyceraldehyde 3-phosphate. Reaction R08575 (ICJ04_15210), as in step 7 of module M00004.
Step 10: From the product of step 8: Sedoheptulose 1,7-bisphosphate <=> Sedoheptulose 7-phosphate. Reaction R01845.
